AGORA 1.03 Oceanobacillus picturae strain S1: Purine synthesis
Organism: Oceanobacillus picturae strain S1
11 reactions and 13 genes.

reaction | equation | compartment | EC | gene rule | PMID
adenylsuccinate lyase | N6-(1,2-Dicarboxyethyl)-AMP <=> AMP + Fumarate | cytosol | 4.3.2.2 | g.242144.CDS.2629 or g.242144.CDS.2629 | -
adenylosuccinate lyase | (S)-2-[5-Amino-1-(5-phospho-D-ribosyl)imidazole-4-carboxamido]succinate <=> 5-Amino-1-(5-Phospho-D-ribosyl)imidazole-4-carboxamide + Fumarate | cytosol | 4.3.2.2 | g.242144.CDS.2629 or g.242144.CDS.2629 | -
Phosphoribosylaminoimidazolecarboxamide Formyltransferase | 10-Formyltetrahydrofolate + 5-Amino-1-(5-Phospho-D-ribosyl)imidazole-4-carboxamide <=> 5-Formamido-1-(5-phospho-D-ribosyl)imidazole-4-carboxamide + 5,6,7,8-Tetrahydrofolate | cytosol | 2.1.2.3 | g.242144.CDS.2747 and g.242144.CDS.2747 | -
IMP Cyclohydrolase | H2O + IMP <=> 5-Formamido-1-(5-phospho-D-ribosyl)imidazole-4-carboxamide | cytosol | 2.1.2.3, 3.5.4.10 | g.242144.CDS.2747 and g.242144.CDS.2747 | -
Glutamine Phosphoribosyldiphosphate Amidotransferase | L-glutamine + H2O + 5-Phospho-alpha-D-ribose 1-diphosphate => L-glutamate(1-) + Diphosphate + 5-Phospho-beta-D-ribosylamine | cytosol | 2.4.2.14 | g.242144.CDS.2868 or g.242144.CDS.2857 | -
phosphoribosylglycinamide synthetase | ATP + Glycine + 5-Phospho-beta-D-ribosylamine => ADP + N1-(5-Phospho-D-ribosyl)glycinamide + H+ + phosphate | cytosol | - | g.242144.CDS.2783 | -
phosphoribosylglycinamide formyltransferase, irreversible | 10-Formyltetrahydrofolate + N1-(5-Phospho-D-ribosyl)glycinamide => N2-Formyl-N1-(5-phospho-D-ribosyl)glycinamide + H+ + 5,6,7,8-Tetrahydrofolate | cytosol | - | g.242144.CDS.2919 or g.242144.CDS.2919 | -
Phosphoribosylformylglycinamidine Synthase | ATP + N2-Formyl-N1-(5-phospho-D-ribosyl)glycinamide + L-glutamine + H2O => ADP + 2-(Formamido)-N1-(5-phospho-D-ribosyl)acetamidine + L-glutamate(1-) + H+ + phosphate | cytosol | 6.3.5.3 | g.242144.CDS.2232 and g.242144.CDS.2505 and g.242144.CDS.2104 | -
phosphoribosylaminoimidazole synthase | ATP + 2-(Formamido)-N1-(5-phospho-D-ribosyl)acetamidine => ADP + 5-amino-1-(5-phospho-D-ribosyl)imidazole + 2 H+ + phosphate | cytosol | 6.3.3.1 | g.242144.CDS.2737 or g.242144.CDS.2737 | -
Phosphoribosylaminoimidazole carboxylase | 5-amino-1-(5-phospho-D-ribosyl)imidazole + ATP + Bicarbonate => 5-amino-1-(5-phospho-D-ribosyl)imidazole-4-carboxylate + ADP + H+ + phosphate | cytosol | - | g.242144.CDS.2128 and g.242144.CDS.2506 | -
phosphoribosylaminoimidazolesuccinocarboxamide synthase | 5-amino-1-(5-phospho-D-ribosyl)imidazole-4-carboxylate + L-aspartate(1-) + ATP => (S)-2-[5-Amino-1-(5-phospho-D-ribosyl)imidazole-4-carboxamido]succinate + ADP + H+ + phosphate | cytosol | 6.3.2.6 | g.242144.CDS.2832 or g.242144.CDS.2737 | -

Genes: g.242144.CDS.2629, g.242144.CDS.2747, g.242144.CDS.2128, g.242144.CDS.2506, g.242144.CDS.2919, g.242144.CDS.2868, g.242144.CDS.2857, g.242144.CDS.2783, g.242144.CDS.2737, g.242144.CDS.2832, g.242144.CDS.2232, g.242144.CDS.2505, g.242144.CDS.2104